Metabolic pathways - Sinomonas atrocyanea (part 5 of 8)
KEGG pathway satk01100
Organism: Sinomonas atrocyanea (Prokaryotes > Bacteria > Actinomycetota > Sinomonas)
Derived from the reference map by orthology, which does not show that the pathway is active here.

[Further reactions]
* Dodecanoyl-[acyl-carrier protein] + Malonyl-[acyl-carrier protein] <=> 3-Oxotetradecanoyl-[acp]. Dodecanoyl-[acyl-carrier protein] + Malonyl-[acyl-carrier protein] <=> 3-Oxotetradecanoyl-[acp] + CO2 + Acyl-carrier protein (R04726, EC 2.3.1.179). Catalysed by 3-oxoacyl-[acyl-carrier-protein] synthase II: SA2016_2377, SA2016_3708.
* 3-Oxotetradecanoyl-[acp] <=> (3R)-3-Hydroxytetradecanoyl-[acyl-carrier protein]. (3R)-3-Hydroxytetradecanoyl-[acyl-carrier protein] + NADP+ <=> 3-Oxotetradecanoyl-[acp] + NADPH + H+ (R04566, EC 1.1.1.100). Catalysed by 3-oxoacyl-[acyl-carrier protein] reductase: SA2016_0034, SA2016_1996, SA2016_2016, SA2016_2199, SA2016_2219, SA2016_2253, SA2016_2873, SA2016_3975, SA2016_3976.
* Tetradecanoyl-[acp] + Malonyl-[acyl-carrier protein] <=> 3-Oxohexadecanoyl-[acp]. Tetradecanoyl-[acp] + Malonyl-[acyl-carrier protein] <=> 3-Oxohexadecanoyl-[acp] + CO2 + Acyl-carrier protein (R04968, EC 2.3.1.179). Catalysed by 3-oxoacyl-[acyl-carrier-protein] synthase II: SA2016_2377, SA2016_3708.
* 3-Oxohexadecanoyl-[acp] <=> (3R)-3-Hydroxypalmitoyl-[acyl-carrier protein]. (3R)-3-Hydroxypalmitoyl-[acyl-carrier protein] + NADP+ <=> 3-Oxohexadecanoyl-[acp] + NADPH + H+ (R04543, EC 1.1.1.100). Catalysed by 3-oxoacyl-[acyl-carrier protein] reductase: SA2016_0034, SA2016_1996, SA2016_2016, SA2016_2199, SA2016_2219, SA2016_2253, SA2016_2873, SA2016_3975, SA2016_3976.
* 3-Oxopropanoate <=> 3-Hydroxypropanoate. 3-Hydroxypropanoate + NADP+ <=> 3-Oxopropanoate + NADPH + H+ (R09289, EC 1.1.1.-). Catalysed by 3-hydroxypropanoate dehydrogenase: SA2016_0250.
* Propanoyl-CoA <=> (S)-Methylmalonyl-CoA. ATP + Propanoyl-CoA + HCO3- <=> ADP + Orthophosphate + (S)-Methylmalonyl-CoA (R01859, EC 6.4.1.3). Catalysed by acetyl-CoA/propionyl-CoA/long-chain acyl-CoA carboxylase, biotin carboxylase, biotin carboxyl carrier protein: SA2016_1534, SA2016_3496; propionyl-CoA/long-chain acyl-CoA carboxylase carboxyl transferase subunit: SA2016_1541.
* Catechol <=> 2-Hydroxymuconate semialdehyde. Catechol + Oxygen <=> 2-Hydroxymuconate semialdehyde (R00816, EC 1.13.11.2). Catalysed by catechol 2,3-dioxygenase: SA2016_2393.
* 4-Methylcatechol <=> 2-Hydroxy-5-methyl-cis,cis-muconic semialdehyde. 4-Methylcatechol + Oxygen <=> 2-Hydroxy-5-methyl-cis,cis-muconic semialdehyde (R05295, EC 1.13.11.2). Catalysed by catechol 2,3-dioxygenase: SA2016_2393.
* OPC8-CoA <=> trans-2-Enoyl-OPC8-CoA. OPC8-CoA + FAD <=> trans-2-Enoyl-OPC8-CoA + FADH2 (R07888, EC 1.3.3.6). Catalysed by acyl-CoA oxidase: SA2016_2013.
* 3-Oxo-OPC8-CoA <=> OPC6-CoA. OPC6-CoA + Acetyl-CoA <=> CoA + 3-Oxo-OPC8-CoA (R07891, EC 2.3.1.16). Catalysed by acetyl-CoA acyltransferase: SA2016_1890.
* OPC6-CoA <=> trans-2-Enoyl-OPC6-CoA. OPC6-CoA + FAD <=> trans-2-Enoyl-OPC6-CoA + FADH2 (R07892, EC 1.3.3.6). Catalysed by acyl-CoA oxidase: SA2016_2013.
* 3-Oxo-OPC6-CoA <=> OPC4-CoA. OPC4-CoA + Acetyl-CoA <=> CoA + 3-Oxo-OPC6-CoA (R07895, EC 2.3.1.16). Catalysed by acetyl-CoA acyltransferase: SA2016_1890.
* OPC4-CoA <=> trans-2-Enoyl-OPC4-CoA. OPC4-CoA + FAD <=> trans-2-Enoyl-OPC4-CoA + FADH2 (R07896, EC 1.3.3.6). Catalysed by acyl-CoA oxidase: SA2016_2013.
* 3-Oxo-OPC4-CoA <=> (+)-7-Isojasmonic acid CoA. (+)-7-Isojasmonic acid CoA + Acetyl-CoA <=> CoA + 3-Oxo-OPC4-CoA (R07899, EC 2.3.1.16). Catalysed by acetyl-CoA acyltransferase: SA2016_1890.
* 2-Oxoglutarate <=> L-Glutamate. L-Glutamate + NADP+ + H2O <=> 2-Oxoglutarate + Ammonia + NADPH + H+ (R00248, EC 1.4.1.13). Catalysed by glutamate synthase (NADPH) large chain: SA2016_1928; glutamate synthase (NADPH) small chain: SA2016_1929.
* D-Erythrose 4-phosphate + Glycerone phosphate <=> Sedoheptulose 1,7-bisphosphate. Sedoheptulose 1,7-bisphosphate <=> Glycerone phosphate + D-Erythrose 4-phosphate (R01829, EC 4.1.2.13). Catalysed by fructose-bisphosphate aldolase, class II: SA2016_0143, SA2016_0455.
* 5'-Methylthioadenosine <=> S-Methyl-5-thio-D-ribose 1-phosphate. 5'-Methylthioadenosine + Orthophosphate <=> Adenine + S-Methyl-5-thio-D-ribose 1-phosphate (R01402, EC 2.4.2.28). Catalysed by purine-nucleoside/S-methyl-5'-thioadenosine phosphorylase / adenosine deaminase: SA2016_1817.
* Geranylgeranyl diphosphate <=> Prephytoene diphosphate. 2 Geranylgeranyl diphosphate <=> Diphosphate + Prephytoene diphosphate (R02065, EC 2.5.1.32). Catalysed by 15-cis-phytoene synthase: SA2016_0115.
* Prephytoene diphosphate <=> 15-cis-Phytoene. Prephytoene diphosphate <=> Diphosphate + 15-cis-Phytoene (R04218, EC 2.5.1.32). Catalysed by 15-cis-phytoene synthase: SA2016_0115.
* Dolichyl phosphate D-mannose + [Protein]-L-serine <=> (Man)1 (Ser/Thr)1. Dolichyl phosphate D-mannose + [Protein]-L-serine <=> Dolichyl phosphate + G13027 (R07620, EC 2.4.1.109). Catalysed by dolichyl-phosphate-mannose-protein mannosyltransferase: SA2016_1454.
* 5-Aminopentanoate <=> 5-Oxopentanoate. 5-Aminopentanoate + 2-Oxoglutarate <=> 5-Oxopentanoate + L-Glutamate (R02274, EC 2.6.1.48). Catalysed by 4-aminobutyrate aminotransferase / (S)-3-amino-2-methylpropionate transaminase / 5-aminovalerate transaminase: SA2016_3142, SA2016_3562.
* 5-Oxopentanoate <=> Glutarate. 5-Oxopentanoate + NAD+ + H2O <=> Glutarate + NADH + H+ (R02401, EC 1.2.1.20). Catalysed by succinate-semialdehyde dehydrogenase / glutarate-semialdehyde dehydrogenase: SA2016_0491, SA2016_0900, SA2016_1456, SA2016_2189, SA2016_2257, SA2016_3444.
* (S)-2-Hydroxyglutarate <=> 2-Oxoglutarate. (S)-2-Hydroxyglutarate + Quinone <=> 2-Oxoglutarate + Hydroquinone (R12217, EC 1.1.5.13). Catalysed by (S)-2-hydroxyglutarate dehydrogenase: SA2016_0429.
* Glutaryl-CoA <=> Crotonoyl-CoA. Glutaryl-CoA + Electron-transferring flavoprotein <=> Crotonoyl-CoA + Reduced electron-transferring flavoprotein + CO2 (R02488, EC 1.3.8.6). Catalysed by glutaryl-CoA dehydrogenase: SA2016_0479, SA2016_0580, SA2016_1605, SA2016_2251, SA2016_2256, SA2016_3081, SA2016_3389, SA2016_3564.
* L-2-Aminoadipate <=> 2-Oxoadipate. L-2-Aminoadipate + 2-Oxoglutarate <=> 2-Oxoadipate + L-Glutamate (R01939, EC 2.6.1.39). Catalysed by 2-aminoadipate transaminase: SA2016_3668.
* D-Glycerate <=> 2-Phospho-D-glycerate. D-Glycerate + ATP <=> 2-Phospho-D-glycerate + ADP (R08572, EC 2.7.1.165). Catalysed by glycerate 2-kinase: SA2016_0247, SA2016_3340.
* Malonyl-[acp] methyl ester <=> 3-Ketoglutaryl-[acp] methyl ester. Malonyl-[acp] methyl ester + Malonyl-[acyl-carrier protein] <=> 3-Ketoglutaryl-[acp] methyl ester + CO2 + Acyl-carrier protein (R10115, EC 2.3.1.179). Catalysed by 3-oxoacyl-[acyl-carrier-protein] synthase II: SA2016_2377, SA2016_3708.
* 3-Ketoglutaryl-[acp] methyl ester <=> 3-Hydroxyglutaryl-[acp] methyl ester. 3-Ketoglutaryl-[acp] methyl ester + NADPH + H+ <=> 3-Hydroxyglutaryl-[acp] methyl ester + NADP+ (R10116, EC 1.1.1.100). Catalysed by 3-oxoacyl-[acyl-carrier protein] reductase: SA2016_0034, SA2016_1996, SA2016_2016, SA2016_2199, SA2016_2219, SA2016_2253, SA2016_2873, SA2016_3975, SA2016_3976.
* Glutaryl-[acp] methyl ester <=> 3-Ketopimeloyl-[acp] methyl ester. Glutaryl-[acp] methyl ester + Malonyl-[acyl-carrier protein] <=> 3-Ketopimeloyl-[acp] methyl ester + CO2 + Acyl-carrier protein (R10119, EC 2.3.1.179). Catalysed by 3-oxoacyl-[acyl-carrier-protein] synthase II: SA2016_2377, SA2016_3708.
* 3-Ketopimeloyl-[acp] methyl ester <=> 3-Hydroxypimeloyl-[acp] methyl ester. 3-Ketopimeloyl-[acp] methyl ester + NADPH + H+ <=> 3-Hydroxypimeloyl-[acp] methyl ester + NADP+ (R10120, EC 1.1.1.100). Catalysed by 3-oxoacyl-[acyl-carrier protein] reductase: SA2016_0034, SA2016_1996, SA2016_2016, SA2016_2199, SA2016_2219, SA2016_2253, SA2016_2873, SA2016_3975, SA2016_3976.
* 2-Methoxy-6-all-trans-polyprenyl-1,4-benzoquinol <=> 5-Methoxy-2-methyl-3-(all-trans-polyprenyl)benzene-1,4-diol. S-Adenosyl-L-methionine + 2-Methoxy-6-all-trans-polyprenyl-1,4-benzoquinol <=> S-Adenosyl-L-homocysteine + 5-Methoxy-2-methyl-3-(all-trans-polyprenyl)benzene-1,4-diol (R09737, EC 2.1.1.201). Catalysed by demethylmenaquinone methyltransferase / 2-methoxy-6-polyprenyl-1,4-benzoquinol methylase: SA2016_3162.
* UDP-glucose <=> UDP-glucuronate. UDP-glucose + H2O + 2 NAD+ <=> UDP-glucuronate + 2 NADH + 2 H+ (R00286, EC 1.1.1.22). Catalysed by UDPglucose 6-dehydrogenase: SA2016_1341, SA2016_2887.
* beta-D-Glucuronoside <=> D-Glucuronate. H2O + beta-D-Glucuronoside <=> D-Glucuronate + Alcohol (R01478, EC 3.2.1.31). Catalysed by beta-glucuronidase: SA2016_0424.
* D-Xylulose <=> D-Xylulose 5-phosphate. ATP + D-Xylulose <=> ADP + D-Xylulose 5-phosphate (R01639, EC 2.7.1.17). Catalysed by xylulokinase: SA2016_0473.
* trans-Cinnamate <=> cis-3-(3-Carboxyethenyl)-3,5-cyclohexadiene-1,2-diol. trans-Cinnamate + Oxygen + NADH + H+ <=> cis-3-(3-Carboxyethenyl)-3,5-cyclohexadiene-1,2-diol + NAD+ (R06783, EC 1.14.12.19). Catalysed by 3-phenylpropionate/trans-cinnamate dioxygenase ferredoxin reductase component: SA2016_0460, SA2016_2653, SA2016_3863; 3-phenylpropionate/trans-cinnamate dioxygenase ferredoxin component: SA2016_3461.
* p-Tolualdehyde <=> Toluate. p-Tolualdehyde + NADP+ + H2O <=> Toluate + NADPH + H+ (R05289, EC 1.2.1.28). Catalysed by benzaldehyde dehydrogenase (NAD): SA2016_3874.
* 2-Methylbenzaldehyde <=> o-Toluate. 2-Methylbenzaldehyde + NADP+ + H2O <=> o-Toluate + NADPH + H+ (R05663, EC 1.2.1.28). Catalysed by benzaldehyde dehydrogenase (NAD): SA2016_3874.
* 3-Methylbenzaldehyde <=> m-Methylbenzoate. 3-Methylbenzaldehyde + NADP+ + H2O <=> m-Methylbenzoate + NADPH + H+ (R05664, EC 1.2.1.28). Catalysed by benzaldehyde dehydrogenase (NAD): SA2016_3874.
* (GlcA)2 (GlcNAc)1 (S)1 <=> (GlcA)1 (GlcNAc)1 (S)1. G13040 + H2O <=> G09660 + D-Glucuronate (R07818, EC 3.2.1.31). Catalysed by beta-glucuronidase: SA2016_0424.
* Oxaloacetate <=> L-Aspartate. L-Aspartate + 2-Oxoglutarate <=> Oxaloacetate + L-Glutamate (R00355, EC 2.6.1.1). Catalysed by aspartate aminotransferase: SA2016_2108, SA2016_3048.
* Pyruvate <=> L-Alanine. L-Alanine + 2-Oxoglutarate <=> Pyruvate + L-Glutamate (R00258, EC 2.6.1.2). Catalysed by alanine-synthesizing transaminase: SA2016_2763.
* (6Z,9Z,12Z,15Z,18Z,21Z)-Tetracosahexaenoyl-CoA => (2E,6Z,9Z,12Z,15Z,18Z,21Z)-Tetracosaheptaenoyl-CoA. (6Z,9Z,12Z,15Z,18Z,21Z)-Tetracosahexaenoyl-CoA + Oxygen <=> (2E,6Z,9Z,12Z,15Z,18Z,21Z)-Tetracosaheptaenoyl-CoA + Hydrogen peroxide (R07934, EC 1.3.3.6). Catalysed by acyl-CoA oxidase: SA2016_2013.
* (6Z,9Z,12Z,15Z,18Z)-Tetracosapentaenoyl-CoA => (2E,6Z,9Z,12Z,15Z,18Z)-Tetracosahexaenoyl-CoA. (6Z,9Z,12Z,15Z,18Z)-Tetracosapentaenoyl-CoA + Oxygen <=> (2E,6Z,9Z,12Z,15Z,18Z)-Tetracosahexaenoyl-CoA + Hydrogen peroxide (R07950, EC 1.3.3.6). Catalysed by acyl-CoA oxidase: SA2016_2013.
* N-Acetyl-L-citrulline <=> L-Citrulline. N-Acetyl-L-citrulline + H2O <=> Acetate + L-Citrulline (R09107, EC 3.5.1.16). Catalysed by acetylornithine deacetylase: SA2016_3573.
* Anthraniloyl-CoA <=> 2-Methylquinolin-4-ol. Anthraniloyl-CoA + 2 Malonyl-CoA <=> 2-Methylquinolin-4-ol + 3 CO2 + 3 CoA (R12049, EC 2.3.1.-). Catalysed by acyl carrier protein: SA2016_2181, SA2016_2376.
* Indoleglycerol phosphate <=> Indole. Indoleglycerol phosphate <=> Indole + D-Glyceraldehyde 3-phosphate (R02340, EC 4.2.1.20). Catalysed by tryptophan synthase alpha chain: SA2016_1927; tryptophan synthase beta chain: SA2016_1926.
* 7,8-Dihydroneopterin 3'-triphosphate <=> 6-Carboxy-5,6,7,8-tetrahydropterin. 7,8-Dihydroneopterin 3'-triphosphate + H2O <=> 6-Carboxy-5,6,7,8-tetrahydropterin + Acetaldehyde + Triphosphate (R09959, EC 4.1.2.50). Catalysed by 6-pyruvoyltetrahydropterin/6-carboxytetrahydropterin synthase: SA2016_0197.
* Acetate <=> Acetyl-CoA. ATP + Acetate + CoA <=> AMP + Diphosphate + Acetyl-CoA (R00235, EC 6.2.1.1). Catalysed by acetyl-CoA synthetase: SA2016_0499, SA2016_0959, SA2016_2185, SA2016_2316, SA2016_3302, SA2016_3388.
* 5,10-Methylenetetrahydrofolate <=> 5-Methyltetrahydrofolate. 5-Methyltetrahydrofolate + NAD+ <=> 5,10-Methylenetetrahydrofolate + NADH + H+ (R07168, EC 1.5.1.54). Catalysed by methylenetetrahydrofolate reductase (NADH): SA2016_1321, SA2016_2298.
* 2-Oxo-3-hydroxy-4-phosphobutanoate <=> O-Phospho-4-hydroxy-L-threonine. O-Phospho-4-hydroxy-L-threonine + 2-Oxoglutarate <=> 2-Oxo-3-hydroxy-4-phosphobutanoate + L-Glutamate (R05085, EC 2.6.1.52). Catalysed by phosphoserine aminotransferase: SA2016_1085.
* D-Galactonate <=> 2-Dehydro-3-deoxy-D-galactonate. D-Galactonate <=> 2-Dehydro-3-deoxy-D-galactonate + H2O (R03033, EC 4.2.1.6). Catalysed by galactonate dehydratase: SA2016_0409, SA2016_0970.
* Thiamin monophosphate <=> Thiamine. Thiamin monophosphate + H2O <=> Thiamine + Orthophosphate (R02135, EC 3.1.3.100). Catalysed by ribosome biogenesis GTPase / thiamine phosphate phosphatase: SA2016_2573.
* 2-trans,6-trans-Farnesal <=> Farnesoic acid. 2-trans,6-trans-Farnesal + NAD+ + H2O <=> Farnesoic acid + NADH + H+ (R08146, EC 1.2.1.3). Catalysed by aldehyde dehydrogenase (NAD+): SA2016_3865.
* 5,6-Dihydrouracil <=> 3-Ureidopropionate. 5,6-Dihydrouracil + H2O <=> 3-Ureidopropionate (R02269, EC 3.5.2.2). Catalysed by dihydropyrimidinase: SA2016_3823, SA2016_3968.
* (R)-5,6-Dihydrothymine <=> (R)-3-Ureidoisobutyrate. (R)-5,6-Dihydrothymine + H2O <=> (R)-3-Ureidoisobutyrate (R03055, EC 3.5.2.2). Catalysed by dihydropyrimidinase: SA2016_3823, SA2016_3968.
* Maleic acid <=> Fumarate (R01087, EC 5.2.1.1). Catalysed by maleate isomerase: SA2016_3806, SA2016_3969.
* L-Threonine <=> 2-Oxobutanoate. L-Threonine <=> 2-Oxobutanoate + Ammonia (R00996, EC 4.3.1.19). Catalysed by threonine dehydratase: SA2016_1413.
* 7,8-Dihydroneopterin 3'-triphosphate <=> 6-Pyruvoyltetrahydropterin. 7,8-Dihydroneopterin 3'-triphosphate <=> 6-Pyruvoyltetrahydropterin + Triphosphate (R04286, EC 4.2.3.12). Catalysed by 6-pyruvoyltetrahydropterin/6-carboxytetrahydropterin synthase: SA2016_0197.
* Ammonia <=> L-Glutamine. ATP + L-Glutamate + Ammonia <=> ADP + Orthophosphate + L-Glutamine (R00253, EC 6.3.1.2). Catalysed by glutamine synthetase: SA2016_1832, SA2016_1835.
* Very-long-chain acyl-CoA <=> Very-long-chain alpha-carboxyacyl-CoA. ATP + Very-long-chain acyl-CoA + HCO3- <=> ADP + Orthophosphate + Very-long-chain alpha-carboxyacyl-CoA (R13256, EC 6.4.1.-). Catalysed by acetyl-CoA/propionyl-CoA/long-chain acyl-CoA carboxylase, biotin carboxylase, biotin carboxyl carrier protein: SA2016_1534, SA2016_3496; propionyl-CoA/long-chain acyl-CoA carboxylase carboxyl transferase subunit: SA2016_1541.
* (2R)-3-Sulfolactate <=> 3-Sulfopyruvate. (2R)-3-Sulfolactate + NAD+ <=> 3-Sulfopyruvate + NADH + H+ (R07136, EC 1.1.1.37). Catalysed by malate dehydrogenase: SA2016_2780.
* Propanoyl-CoA <=> Propenoyl-CoA. Propanoyl-CoA + Oxygen <=> Propenoyl-CoA + Hydrogen peroxide (R12356, EC 1.3.3.6). Catalysed by acyl-CoA oxidase: SA2016_2013.
* 3-Oxopropanoate <=> Acetyl-CoA. 3-Oxopropanoate + CoA + NAD+ <=> Acetyl-CoA + CO2 + NADH + H+ (R00705, EC 1.2.1.18, 1.2.1.27). Catalysed by malonate-semialdehyde dehydrogenase (acetylating) / methylmalonate-semialdehyde dehydrogenase: SA2016_1143, SA2016_3383, SA2016_3998.
* 3-Oxopropanoate <=> Acetyl-CoA. 3-Oxopropanoate + CoA + NADP+ <=> Acetyl-CoA + CO2 + NADPH + H+ (R00706, EC 1.2.1.18). Catalysed by malonate-semialdehyde dehydrogenase (acetylating) / methylmalonate-semialdehyde dehydrogenase: SA2016_1143, SA2016_3383, SA2016_3998.
* 2-Hydroxy-5-carboxymethylmuconate semialdehyde <=> 5-Carboxymethyl-2-hydroxymuconate. 2-Hydroxy-5-carboxymethylmuconate semialdehyde + NAD+ + H2O <=> 5-Carboxymethyl-2-hydroxymuconate + NADH + H+ (R04418, EC 1.2.1.60). Catalysed by 5-carboxymethyl-2-hydroxymuconic-semialdehyde dehydrogenase: SA2016_2478.
* Ascorbate <=> L-Ascorbate 6-phosphate. Protein N(pi)-phospho-L-histidine + Ascorbate <=> Protein histidine + L-Ascorbate 6-phosphate (R07671, EC 2.7.1.194). Catalysed by ascorbate PTS system EIIB component: SA2016_0146; ascorbate PTS system EIIC component: SA2016_0145.
* 3-Aminopropanal <=> beta-Alanine. 3-Aminopropanal + NAD+ + H2O <=> beta-Alanine + NADH + H+ (R00904, EC 1.2.1.3). Catalysed by aldehyde dehydrogenase (NAD+): SA2016_3865.
* L-Glutamate + L-Cysteine <=> gamma-L-Glutamyl-L-cysteine. ATP + L-Glutamate + L-Cysteine <=> ADP + Orthophosphate + gamma-L-Glutamyl-L-cysteine (R00894, EC 6.3.2.2). Catalysed by glutamate---cysteine ligase / carboxylate-amine ligase: SA2016_2805, SA2016_3417.
* UDP-2-acetamido-3-amino-2,3-dideoxy-alpha-D-glucuronate <=> UDP-2,3-diacetamido-2,3-dideoxy-alpha-D-glucuronate. Acetyl-CoA + UDP-2-acetamido-3-amino-2,3-dideoxy-alpha-D-glucuronate <=> CoA + UDP-2,3-diacetamido-2,3-dideoxy-alpha-D-glucuronate (R10100, EC 2.3.1.201). Catalysed by UDP-2-acetamido-3-amino-2,3-dideoxy-glucuronate N-acetyltransferase: SA2016_1494.
* Glycolipid 4 <=> Glycolipid 5. UDP-alpha-D-galactofuranose + Glycolipid 4 <=> UDP + Glycolipid 5 (R12080, EC 2.4.1.288). Catalysed by galactofuranosylgalactofuranosylrhamnosyl-N-acetylglucosaminyl-diphospho-decaprenol beta-1,5/1,6-galactofuranosyltransferase: SA2016_2623.
* 1D-myo-Inositol 3-phosphate <=> myo-Inositol. 1D-myo-Inositol 3-phosphate + H2O <=> myo-Inositol + Orthophosphate (R01187, EC 3.1.3.25). Catalysed by myo-inositol-1(or 4)-monophosphatase: SA2016_0866, SA2016_1023, SA2016_1105, SA2016_1558.
* N4-Acetylaminobutanal <=> 4-Acetamidobutanoate. N4-Acetylaminobutanal + NAD+ + H2O <=> 4-Acetamidobutanoate + NADH + H+ (R05050, EC 1.2.1.3). Catalysed by aldehyde dehydrogenase (NAD+): SA2016_3865.
* 1-Acyl-sn-glycerol 3-phosphate <=> Phosphatidate. Phosphatidate + CoA <=> 1-Acyl-sn-glycerol 3-phosphate + Acyl-CoA (R02241, EC 2.3.1.51). Catalysed by 1-acyl-sn-glycerol-3-phosphate acyltransferase: SA2016_1794, SA2016_1955.
* 1,2-Diacyl-sn-glycerol <=> Triacylglycerol. Triacylglycerol + CoA <=> 1,2-Diacyl-sn-glycerol + Acyl-CoA (R02251, EC 2.3.1.20). Catalysed by wax synthase / diacylglycerol O-acyltransferase: SA2016_1300.
* 2,5-Dioxopentanoate <=> 2-Oxoglutarate. 2,5-Dioxopentanoate + NADP+ + H2O <=> 2-Oxoglutarate + NADPH + H+ (R00264, EC 1.2.1.3). Catalysed by aldehyde dehydrogenase (NAD+): SA2016_3865.
* (S)-1-Pyrroline-5-carboxylate <=> L-Proline. L-Proline + NAD+ <=> (S)-1-Pyrroline-5-carboxylate + NADH + H+ (R01248, EC 1.5.1.2). Catalysed by pyrroline-5-carboxylate reductase: SA2016_3280.
* Benzaldehyde <=> Benzoate. Benzaldehyde + NAD+ + H2O <=> Benzoate + NADH + H+ (R01419, EC 1.2.1.28). Catalysed by benzaldehyde dehydrogenase (NAD): SA2016_3874.
* Dihydrolipoylprotein <=> Enzyme N6-(dihydrolipoyl)lysine. Dihydrolipoylprotein + Lipoyl-carrier protein E2 <=> Glycine cleavage system H + Enzyme N6-(dihydrolipoyl)lysine (R12432, EC 2.3.1.204). Catalysed by lipoyl-[GcvH]:protein N-lipoyltransferase: SA2016_0158, SA2016_2209.
* L-Arogenate <=> L-Phenylalanine. L-Arogenate <=> L-Phenylalanine + H2O + CO2 (R00691, EC 4.2.1.51). Catalysed by prephenate dehydratase: SA2016_0259, SA2016_2704.
* UDP-glucose <=> UDP-6-sulfoquinovose. UDP-glucose + Sulfite <=> UDP-6-sulfoquinovose + H2O (R05775, EC 3.13.1.1). Catalysed by UDP-sulfoquinovose synthase: SA2016_1290.
* D-Arginine <=> 5-Guanidino-2-oxopentanoate. D-Arginine + Acceptor + H2O <=> 5-Guanidino-2-oxopentanoate + Ammonia + Reduced acceptor (R11018, EC 1.4.99.6). Catalysed by D-arginine dehydrogenase: SA2016_1571.
* UDP-N-acetyl-alpha-D-glucosamine <=> UDP-N-acetyl-D-mannosamine (R00420, EC 5.1.3.14). Catalysed by UDP-N-acetylglucosamine 2-epimerase (non-hydrolysing): SA2016_1003.
* UDP-alpha-D-galactose <=> UDP-alpha-D-galactofuranose (R00505, EC 5.4.99.9). Catalysed by UDP-galactopyranose mutase: SA2016_2624.
* Hexadecanoic acid <=> Palmitoyl-CoA. ATP + Hexadecanoic acid + CoA <=> AMP + Palmitoyl-CoA + Diphosphate (R01280, EC 6.2.1.3). Catalysed by long-chain-fatty-acid---CoA ligase: SA2016_1303, SA2016_1453, SA2016_1790.
* D-Ribose 5-phosphate <=> 5-Phospho-alpha-D-ribose 1-diphosphate. ATP + D-Ribose 5-phosphate <=> AMP + 5-Phospho-alpha-D-ribose 1-diphosphate (R01049, EC 2.7.6.1). Catalysed by ribose-phosphate pyrophosphokinase: SA2016_1468.
* D-Ribose 5-phosphate + D-Glyceraldehyde 3-phosphate + L-Glutamine <=> Pyridoxal phosphate. D-Ribose 5-phosphate + D-Glyceraldehyde 3-phosphate + L-Glutamine <=> Pyridoxal phosphate + L-Glutamate + 3 H2O + Orthophosphate (R10089, EC 4.3.3.6). Catalysed by pyridoxal 5'-phosphate synthase pdxS subunit: SA2016_2200; pyridoxal 5'-phosphate synthase pdxT subunit: SA2016_2177.
* 2-Oxoadipate <=> Glutaryl-CoA. 2-Oxoadipate + CoA + NAD+ <=> Glutaryl-CoA + CO2 + NADH + H+ (R01933, EC 1.2.1.-). Catalysed by dihydrolipoyl dehydrogenase: SA2016_1846.
* 3-Dehydroshikimate <=> 3,4-Dihydroxybenzoate. 3-Dehydroshikimate <=> 3,4-Dihydroxybenzoate + H2O (R01627, EC 4.2.1.118). Catalysed by 3-dehydroshikimate dehydratase: SA2016_3942.
* Malonyl-[acyl-carrier protein] + Hexadecanoyl-[acp] <=> 3-Oxostearoyl-[acp]. Hexadecanoyl-[acp] + Malonyl-[acyl-carrier protein] <=> 3-Oxostearoyl-[acp] + Acyl-carrier protein + CO2 (R07762, EC 2.3.1.179). Catalysed by 3-oxoacyl-[acyl-carrier-protein] synthase II: SA2016_2377, SA2016_3708.
* 3-Oxostearoyl-[acp] <=> (3R)-3-Hydroxyoctadecanoyl-[acyl-carrier protein]. 3-Oxostearoyl-[acp] + NADPH + H+ <=> (3R)-3-Hydroxyoctadecanoyl-[acyl-carrier protein] + NADP+ (R07763, EC 1.1.1.100). Catalysed by 3-oxoacyl-[acyl-carrier protein] reductase: SA2016_0034, SA2016_1996, SA2016_2016, SA2016_2199, SA2016_2219, SA2016_2253, SA2016_2873, SA2016_3975, SA2016_3976.
* Octanoic acid <=> [Lipoyl-carrier protein E2]-N6-octanoyl-L-lysine. ATP + Octanoic acid + Lipoyl-carrier protein E2 <=> [Lipoyl-carrier protein E2]-N6-octanoyl-L-lysine + AMP + Diphosphate (R12429, EC 6.3.1.20). Catalysed by lipoate---protein ligase: SA2016_2003.
* Retinol <=> Retinal. Retinol + NAD+ <=> Retinal + NADH + H+ (R02124, EC 1.1.1.1). Catalysed by S-(hydroxymethyl)glutathione dehydrogenase / alcohol dehydrogenase: SA2016_2255; alcohol dehydrogenase, propanol-preferring: SA2016_0508, SA2016_3955.
* CoA <=> Acyl-carrier protein. CoA + Apo-[acyl-carrier protein] <=> Adenosine 3',5'-bisphosphate + Acyl-carrier protein (R01625, EC 2.7.8.7, 2.7.8.-). Catalysed by holo-[acyl-carrier protein] synthase: SA2016_2939; 4'-phosphopantetheinyl transferase: SA2016_1718.
* Acetoacetyl-CoA <=> Acetoacetate. Succinyl-CoA + Acetoacetate <=> Succinate + Acetoacetyl-CoA (R00410, EC 2.8.3.5). Catalysed by 3-oxoacid CoA-transferase subunit A: SA2016_1629, SA2016_3269; 3-oxoacid CoA-transferase subunit B: SA2016_1630, SA2016_3268.
* Acetoacetyl-CoA <=> Acetoacetate. ATP + Acetoacetate + CoA <=> AMP + Diphosphate + Acetoacetyl-CoA (R01357, EC 6.2.1.16). Catalysed by acetoacetyl-CoA synthetase: SA2016_3771.
* Acetoacetyl-CoA <=> (S)-3-Hydroxybutanoyl-CoA. (S)-3-Hydroxybutanoyl-CoA + NADP+ <=> Acetoacetyl-CoA + NADPH + H+ (R01976, EC 1.1.1.157). Catalysed by 3-hydroxybutyryl-CoA dehydrogenase: SA2016_3220, SA2016_3415.
* 3-Oxopropanoate <=> beta-Alanine. beta-Alanine + 2-Oxoglutarate <=> 3-Oxopropanoate + L-Glutamate (R00908, EC 2.6.1.19). Catalysed by 4-aminobutyrate aminotransferase / (S)-3-amino-2-methylpropionate transaminase / 5-aminovalerate transaminase: SA2016_3142, SA2016_3562.
* Propanoyl-CoA <=> Propanoyl phosphate. Propanoyl-CoA + Orthophosphate <=> Propanoyl phosphate + CoA (R00921, EC 2.3.1.8). Catalysed by phosphate acetyltransferase: SA2016_3194.
* Propanoyl-CoA <=> 2-Methylacetoacetyl-CoA. Propanoyl-CoA + Acetyl-CoA <=> CoA + 2-Methylacetoacetyl-CoA (R00927, EC 2.3.1.16). Catalysed by acetyl-CoA acyltransferase: SA2016_1890.
* Propanoyl-CoA <=> Enzyme N6-(S-propyldihydrolipoyl)lysine. Propanoyl-CoA + Enzyme N6-(dihydrolipoyl)lysine <=> CoA + Enzyme N6-(S-propyldihydrolipoyl)lysine (R10998, EC 2.3.1.168). Catalysed by 2-oxoisovalerate dehydrogenase E2 component (dihydrolipoyl transacylase): SA2016_1623, SA2016_3176, SA2016_3716.
* Fumarate <=> L-Aspartate. L-Aspartate <=> Fumarate + Ammonia (R00490, EC 4.3.1.1). Catalysed by aspartate ammonia-lyase: SA2016_2461.
* L-Glutamate <=> L-Glutamine. L-Glutamine + H2O <=> L-Glutamate + Ammonia (R00256, EC 3.5.1.2, 6.3.5.5). Catalysed by glutaminase: SA2016_3400; carbamoyl-phosphate synthase large subunit: SA2016_2142; carbamoyl-phosphate synthase small subunit: SA2016_2143; phosphoribosylformylglycinamidine synthase subunit PurQ / glutaminase: SA2016_0511.
* L-Glutamate <=> D-Glutamate (R00260, EC 5.1.1.3). Catalysed by glutamate racemase: SA2016_2506.
* 2-Oxoglutarate <=> L-Glutamate. 2 L-Glutamate + NADP+ <=> L-Glutamine + 2-Oxoglutarate + NADPH + H+ (R00114, EC 1.4.1.13). Catalysed by glutamate synthase (NADPH) large chain: SA2016_1928; glutamate synthase (NADPH) small chain: SA2016_1929.
* L-Glutamate <=> (S)-1-Pyrroline-5-carboxylate. (S)-1-Pyrroline-5-carboxylate + NAD+ + 2 H2O <=> L-Glutamate + NADH + H+ (R00707, EC 1.2.1.88). Catalysed by RHH-type transcriptional regulator, proline utilization regulon repressor / proline dehydrogenase / delta 1-pyrroline-5-carboxylate dehydrogenase: SA2016_0228.
* 2-Oxoglutarate <=> L-Glutamate. L-Glutamate + NAD+ + H2O <=> 2-Oxoglutarate + Ammonia + NADH + H+ (R00243, EC 1.4.1.2). Catalysed by glutamate dehydrogenase: SA2016_2629.
* Glyoxylate <=> 2-Hydroxy-3-oxopropanoate. 2 Glyoxylate <=> 2-Hydroxy-3-oxopropanoate + CO2 (R00013, EC 4.1.1.47). Catalysed by tartronate-semialdehyde synthase: SA2016_3339.
* (4R)-4-Hydroxy-2-oxoglutarate <=> L-erythro-4-Hydroxyglutamate. L-erythro-4-Hydroxyglutamate + 2-Oxoglutarate <=> (4R)-4-Hydroxy-2-oxoglutarate + L-Glutamate (R05052, EC 2.6.1.1). Catalysed by aspartate aminotransferase: SA2016_2108, SA2016_3048.
* L-erythro-4-Hydroxyglutamate <=> L-1-Pyrroline-3-hydroxy-5-carboxylate. L-1-Pyrroline-3-hydroxy-5-carboxylate + NAD+ + 2 H2O <=> L-erythro-4-Hydroxyglutamate + NADH + H+ (R04444, EC 1.2.1.88). Catalysed by RHH-type transcriptional regulator, proline utilization regulon repressor / proline dehydrogenase / delta 1-pyrroline-5-carboxylate dehydrogenase: SA2016_0228.
* L-erythro-4-Hydroxyglutamate <=> L-1-Pyrroline-3-hydroxy-5-carboxylate. L-1-Pyrroline-3-hydroxy-5-carboxylate + NADP+ + 2 H2O <=> L-erythro-4-Hydroxyglutamate + NADPH + H+ (R04445, EC 1.2.1.88). Catalysed by RHH-type transcriptional regulator, proline utilization regulon repressor / proline dehydrogenase / delta 1-pyrroline-5-carboxylate dehydrogenase: SA2016_0228.
* L-erythro-4-Hydroxyglutamate <=> L-4-Hydroxyglutamate semialdehyde. L-erythro-4-Hydroxyglutamate + NADH + H+ <=> L-4-Hydroxyglutamate semialdehyde + NAD+ + H2O (R05051, EC 1.2.1.88). Catalysed by RHH-type transcriptional regulator, proline utilization regulon repressor / proline dehydrogenase / delta 1-pyrroline-5-carboxylate dehydrogenase: SA2016_0228.
* Glyoxylate <=> Glycolate. Glycolate + Acceptor <=> Glyoxylate + Reduced acceptor (R00476, EC 1.1.99.14). Catalysed by glycolate dehydrogenase FAD-linked subunit: SA2016_1288, SA2016_4006.
* L-Serine + Glyoxylate <=> Glycine + Hydroxypyruvate. L-Serine + Pyruvate <=> Hydroxypyruvate + L-Alanine (R00585, EC 2.6.1.51). Catalysed by alanine-glyoxylate transaminase / serine-glyoxylate transaminase / serine-pyruvate transaminase: SA2016_3733.
* Hydroxypyruvate <=> 2-Hydroxy-3-oxopropanoate (R01394, EC 5.3.1.22). Catalysed by hydroxypyruvate isomerase: SA2016_3337.
* Glycine <=> L-2-Amino-3-oxobutanoic acid. Acetyl-CoA + Glycine <=> CoA + L-2-Amino-3-oxobutanoic acid (R00371, EC 2.3.1.29). Catalysed by glycine C-acetyltransferase: SA2016_1569.
* Glycine <=> L-Threonine. L-Threonine <=> Glycine + Acetaldehyde (R00751, EC 4.1.2.48). Catalysed by threonine aldolase: SA2016_1893, SA2016_1894.
* L-Threonine <=> L-2-Amino-3-oxobutanoic acid. L-Threonine + NAD+ <=> L-2-Amino-3-oxobutanoic acid + NADH + H+ (R01465, EC 1.1.1.103). Catalysed by threonine 3-dehydrogenase: SA2016_1568, SA2016_2280.
* L-Aspartate <=> D-Aspartate (R00491, EC 5.1.1.13). Catalysed by aspartate racemase: SA2016_0875.
* Pyruvate <=> (S)-Lactate. (S)-Lactate + 2 Ferricytochrome c <=> Pyruvate + 2 Ferrocytochrome c + 2 H+ (R00196, EC 1.1.2.3). Catalysed by L-lactate dehydrogenase (cytochrome): SA2016_0989.
* Acetate <=> Acetyl adenylate. ATP + Acetate <=> Diphosphate + Acetyl adenylate (R00316, EC 6.2.1.1). Catalysed by acetyl-CoA synthetase: SA2016_0499, SA2016_0959, SA2016_2185, SA2016_2316, SA2016_3302, SA2016_3388.
* Acetyl adenylate <=> Acetyl-CoA. Acetyl adenylate + CoA <=> AMP + Acetyl-CoA (R00236, EC 6.2.1.1). Catalysed by acetyl-CoA synthetase: SA2016_0499, SA2016_0959, SA2016_2185, SA2016_2316, SA2016_3302, SA2016_3388.
* Acetaldehyde <=> Acetate. Acetaldehyde + NAD+ + H2O <=> Acetate + NADH + H+ (R00710, EC 1.2.1.3). Catalysed by aldehyde dehydrogenase (NAD+): SA2016_3865.
* Acetaldehyde <=> Acetate. Acetaldehyde + NADP+ + H2O <=> Acetate + NADPH + H+ (R00711, EC 1.2.1.-). Catalysed by aldehyde dehydrogenase: SA2016_3956.
* Acetyl phosphate <=> Acetate. Acetyl phosphate + H2O <=> Acetate + Orthophosphate (R00317, EC 3.6.1.7). Catalysed by acylphosphatase: SA2016_0573.
